One subsystem of SRR9274917.asm1 (Gibbons-Lab/2021_microbiome_course_data), a genome-scale metabolic model of an organism or community that the file does not name: 4 reactions and 5 genes.
The model file names no subsystems; reactions are grouped by the subsystem or pathway that their identifiers have in BiGG, VMH, KEGG or MetaCyc, so a group may be only a fragment of its pathway.

- L-Malate + NADP+ -> CO2 + NADPH + Pyruvate in the cytosol. Malic enzyme (NADP) (EC 1.1.1.40), encoded by k141_90_15.
- H2O + Diphosphate -> H+ + 2 Phosphate in the cytosol. Inorganic diphosphatase (EC 3.6.1.1), encoded by k141_108_2 or k141_64_42 or k141_91_13.
- H2O + Inorganic triphosphate -> H+ + Phosphate + Diphosphate in the cytosol. Inorganic triphosphatase (EC 3.6.1.25), encoded by k141_64_42 or k141_91_13.
- CO2 + H2O + Phosphoenolpyruvate -> H+ + Oxaloacetate + Phosphate in the cytosol. Phosphoenolpyruvate carboxylase (EC 4.1.1.31), encoded by k141_44_21.

Subsystem: Anaplerotic Reactions